One subsystem of AGORA2 Escherichia coli BW2952, a genome-scale metabolic model of Escherichia coli BW2952, version 2.01: 4 reactions and 8 genes.

1. geranyl-diphosphate diphosphate-lyase [(3R)-linalool-forming]
   Geranyl diphosphate + H2O <-> (3R)-Linalool + Diphosphate  (cytosol)
   Genes: BWG_RS04530 or WP_000424181.1

2. geranial:NAD+ oxidoreductase
   H2O + NAD+ + trans-Citral <-> Geranic acid + 2 H+ + NADH  (cytosol)
   Genes: BWG_RS17245 or WP_000799956.1

3. 3-hydroxy-5-methylhex-4-enoyl-CoA:NAD+ oxidoreductase
   3-Hydroxy-5-methylhex-4-enoyl-CoA + NAD+ <-> 5-Methyl-3-oxo-4-hexenoyl-CoA + H+ + NADH  (cytosol)
   Genes: BWG_RS19435 or BWG_RS11650

4. 3-hydroxy-3-(4-methylpent-3-en-1-yl)glutaryl-CoA acetate-lyase
   3-Hydroxy-3-(4-methylpent-3-en-1-yl)glutaryl-CoA <-> 7-Methyl-3-oxo-6-octenoyl-CoA + Acetate  (cytosol)
   Genes: WP_000224714.1 or BWG_RS16175

Genes: BWG_RS04530, WP_000424181.1, BWG_RS17245, WP_000799956.1, BWG_RS19435, BWG_RS11650, WP_000224714.1, BWG_RS16175

Subsystem: Geraniol degradation